Pathway: Biosynthesis of various antibiotics - Streptomyces sp. CFMR 7
KEGG pathway scz00998
Organism: Streptomyces sp. CFMR 7 (Prokaryotes > Bacteria > Actinomycetota > Streptomyces)
Derived from the reference map by orthology, which does not show that the pathway is active here.
Class: Metabolism > Biosynthesis of other secondary metabolites

Reactions:
- Anthraniloyl-CoA => 2-Methylquinolin-4-ol. Anthraniloyl-CoA + 2 Malonyl-CoA <=> 2-Methylquinolin-4-ol + 3 CO2 + 3 CoA (R12049, EC 2.3.1.-). Catalysed by acyl carrier protein: ABE83_03205, ABE83_34445, ABE83_33040, ABE83_24350, ABE83_25990, ABE83_05755, ABE83_19375, ABE83_19405, ABE83_03375.
- L-Aspartate => (2S)-2-Nitrobutanedioate. L-Aspartate + 3 NADPH + 3 H+ + 3 Oxygen <=> (2S)-2-Nitrobutanedioate + 3 NADP+ + 4 H2O (R12907, EC 1.14.13.248). Catalysed by L-aspartate N-monooxygenase (nitrosuccinate-forming): ABE83_19265.
- (2S)-2-Nitrobutanedioate => Nitrite. (2S)-2-Nitrobutanedioate <=> Fumarate + Nitrite (R12947, EC 4.3.99.5). Catalysed by nitrosuccinate lyase: ABE83_19260.
- 1-Deoxypentalenate => Pentalenate. 1-Deoxypentalenate + Reduced ferredoxin + Oxygen <=> Pentalenate + Oxidized ferredoxin + H2O (R10158, EC 1.14.15.11). Catalysed by pentalenic acid synthase: ABE83_34380.
- O-Phospho-L-serine => N-[(2S)-2-Amino-2-carboxyethyl]-L-glutamate. O-Phospho-L-serine + L-Glutamate <=> N-[(2S)-2-Amino-2-carboxyethyl]-L-glutamate + Orthophosphate (R11705, EC 2.5.1.140). Catalysed by N-(2-amino-2-carboxyethyl)-L-glutamate synthase: ABE83_19390, ABE83_02275.
